# Butanoate metabolism - Cryptococcus deneoformans B-3501A
KEGG pathway cnb00650
Organism: Cryptococcus deneoformans B-3501A (Eukaryotes > Fungi > Basidiomycetes > Tremellomycetes)
Projected from a reference pathway through KEGG orthologs, so not all of it need apply to this organism.
Class: Metabolism > Carbohydrate metabolism

[GABA (gamma-Aminobutyrate) shunt (module M00027, complete in this genome)]
1. L-Glutamate => 4-Aminobutanoate. L-Glutamate <=> 4-Aminobutanoate + CO2 (R00261, EC 4.1.1.15). Catalysed by glutamate decarboxylase: CNBI3070.
2. 4-Aminobutanoate <=> Succinate semialdehyde. 4-Aminobutanoate + 2-Oxoglutarate <=> Succinate semialdehyde + L-Glutamate (R01648, EC 2.6.1.19). Catalysed by 4-aminobutyrate aminotransferase: CNBC2490, CNBH0840; 4-aminobutyrate aminotransferase / (S)-3-amino-2-methylpropionate transaminase: CNBD4320, CNBE1800.
3. Succinate semialdehyde => Succinate. Succinate semialdehyde + NAD+ + H2O <=> Succinate + NADH + H+ (R00713, EC 1.2.1.16). Catalysed by succinate-semialdehyde dehydrogenase / glutarate-semialdehyde dehydrogenase: CNBH0860, CNBD4750. Alternatively: Succinate semialdehyde + NADP+ + H2O <=> Succinate + NADPH + H+ (R00714, EC 1.2.1.16, 1.2.1.79). Catalysed by succinate-semialdehyde dehydrogenase / glutarate-semialdehyde dehydrogenase: CNBH0860, CNBD4750.

[Ketone body biosynthesis, acetyl-CoA => acetoacetate/3-hydroxybutyrate/acetone (module M00088, partly present)]
1. Acetyl-CoA <=> Acetoacetyl-CoA. 2 Acetyl-CoA <=> CoA + Acetoacetyl-CoA (R00238, EC 2.3.1.9). Catalysed by acetyl-CoA C-acetyltransferase: CNBC1890.
2. Acetoacetyl-CoA + Acetyl-CoA => (S)-3-Hydroxy-3-methylglutaryl-CoA. (S)-3-Hydroxy-3-methylglutaryl-CoA + CoA <=> Acetyl-CoA + H2O + Acetoacetyl-CoA (R01978, EC 2.3.3.10). Catalysed by hydroxymethylglutaryl-CoA synthase: CNBG2100, CNBC2090.
3. (S)-3-Hydroxy-3-methylglutaryl-CoA => Acetoacetate + Acetyl-CoA. (S)-3-Hydroxy-3-methylglutaryl-CoA <=> Acetyl-CoA + Acetoacetate (R01360, EC 4.1.3.4). Catalysed by hydroxymethylglutaryl-CoA lyase: CNBC7020.
4. Acetoacetate <=> (R)-3-Hydroxybutanoate. Reaction R01361. No gene is listed for this step.
5. From the product of step 3: Acetoacetate => Acetone. Reaction R01366. No gene is listed for this step.

[Further reactions]
* Acetoacetate <=> Acetoacetyl-CoA. Succinyl-CoA + Acetoacetate <=> Succinate + Acetoacetyl-CoA (R00410, EC 2.8.3.5). Catalysed by 3-oxoacid CoA-transferase: CNBI0970.
* Acetoacetate => Acetoacetyl-CoA. ATP + Acetoacetate + CoA <=> AMP + Diphosphate + Acetoacetyl-CoA (R01357, EC 6.2.1.16). Catalysed by acetoacetyl-CoA synthetase: CNBE4890.
* Pyruvate => (S)-2-Acetolactate. (S)-2-Acetolactate + CO2 <=> 2 Pyruvate (R00226, EC 2.2.1.6). Catalysed by acetolactate synthase I/II/III large subunit: CNBA2410; acetolactate synthase I/III small subunit: CNBN1410.
* Crotonoyl-CoA <=> (S)-3-Hydroxybutanoyl-CoA. (S)-3-Hydroxybutanoyl-CoA <=> Crotonoyl-CoA + H2O (R03026, EC 4.2.1.17). Catalysed by enoyl-CoA hydratase: CNBH0240.
* (S)-3-Hydroxybutanoyl-CoA <=> Acetoacetyl-CoA. (S)-3-Hydroxybutanoyl-CoA + NAD+ <=> Acetoacetyl-CoA + NADH + H+ (R01975, EC 1.1.1.35). Catalysed by 3-hydroxyacyl-CoA dehydrogenase: CNBC3610, CNBH2290, CNBL0440.
* (S)-3-Hydroxybutanoyl-CoA <=> Acetoacetyl-CoA. (S)-3-Hydroxybutanoyl-CoA + NADP+ <=> Acetoacetyl-CoA + NADPH + H+ (R01976, EC 1.1.1.157). Catalysed by 3-hydroxybutyryl-CoA dehydrogenase: CNBG0390.
* 2-Oxoglutarate => 2-Hydroxyglutarate. 2-Hydroxyglutarate + FAD <=> 2-Oxoglutarate + FADH2 (R03534, EC 1.1.99.2). Catalysed by 2-hydroxyglutarate dehydrogenase: CNBA6520.

[Modules complete in this genome]
* GABA (gamma-Aminobutyrate) shunt (M00027)
